Organism: Vibrio fluvialis PG41
Category: Metabolite Pathway / Metabolic
Propagated by homology from SMP0653532

Description
The metabolism of 1-Acyl-sn-glycero-3-phosphoethanolamine compounds represents a tightly coordinated sequence of biosynthetic and degradative processes that connect lipid metabolism with central carbon pathways such as glycolysis. The pathway typically begins with the formation of glycerol 3-phosphate, generated through the NADPH-dependent reduction of dihydroxyacetone phosphate (DHAP) by glycerol-3-phosphate dehydrogenase, linking the lipid pathway to glycolytic intermediates. This glycerol 3-phosphate then serves as a foundational scaffold for phospholipid biosynthesis. In the first acylation step, glycerol-3-phosphate acyltransferase transfers an acyl group from a corresponding acyl-CoA (such as lauroyl-, myristoyl-, or palmitoyl-CoA) to the sn-1 position, producing a lysophosphatidic acid (LysoPA) species. A second acyl chain, typically unsaturated, is added at the sn-2 position by 1-acylglycerol-3-phosphate O-acyltransferase, forming a fully acylated phosphatidic acid (PA). This PA is then activated by CDP-diglyceride synthetase using cytidine triphosphate (CTP) to yield CDP-diacylglycerol (CDP-DG), a key intermediate in the biosynthesis of phospholipids. Through the action of phosphatidylserine synthase, L-serine is incorporated to form phosphatidylserine (PS), which is subsequently decarboxylated by phosphatidylserine decarboxylase to produce phosphatidylethanolamine (PE). This PE can then undergo N-acylation of its ethanolamine headgroup, catalyzed by phospholipase A1, which transfers an additional acyl group (often saturated) from an acyl-CoA to form 1-Acyl-sn-glycero-3-phosphoethanolamine (N-acyl-PE). At this point, the N-acyl-PE molecule may function as a membrane-associated signaling or structural lipid. However, it can also be routed back into central metabolism. Glycerophosphoryl diester phosphodiesterase hydrolyzes the compound to yield 1-acyl-sn-glycerol 3-phosphate, ethanolamine, and a proton. The liberated ethanolamine is further catabolized by ethanolamine ammonia-lyase, which converts it into acetaldehyde and ammonia. Acetaldehyde is then oxidized by acetaldehyde dehydrogenase in the presence of NAD⁺ and Coenzyme A to form acetyl-CoA, a core metabolic intermediate that feeds directly into the TCA cycle or glycolysis via the acetyl-CoA.

Pathway: 2-Acyl-sn-glycero-3-phosphoglycerol (N-C14:0) metabolism (SMP0700241)